One subsystem of 1781.90 (emmamglass/ProbioticsAndWomensHealth), a genome-scale metabolic model of Mycobacterium marinum: 4 reactions and 2 genes.
The model file names no subsystems; reactions are grouped by the subsystem or pathway that their identifiers have in BiGG, VMH, KEGG or MetaCyc, so a group may be only a fragment of its pathway.
The model names genes by KEGG entries, such as mmae:MMARE11_48700. These are probably homologs, not this organism's own genes.

- 2,4-Diamino-6-nitrotoluene + Acetyl-CoA -> 4-Acetamido-2-amino-6-nitrotoluene + CoA in the cytosol. acetyl-CoA:2,4-diamino-6-nitrotoluene N-acetyltransferase (EC 2.3.1.5), encoded by mmae:MMARE11_48700.
- Trinitrotoluene + 2 NADPH + 2 H+ <-> 4-Hydroxylamino-2,6-dinitrotoluene + H2O + 2 NADP in the cytosol. rxn07804 (EC 1.-.-.-), encoded by care:LT85_0244.
- 2 NADH + 2 H+ + Trinitrotoluene <-> H2O + 2 NAD + 4-Hydroxylamino-2,6-dinitrotoluene in the cytosol. rxn07807 (EC 1.-.-.-), encoded by care:LT85_0244.
- 2 NADH + 2 H+ + Trinitrotoluene <-> 2-Hydroxylamino-4,6-dinitrotoluene + H2O + 2 NAD in the cytosol. rxn07832 (EC 1.-.-.-), encoded by care:LT85_0244.

Subsystem: Nitrotoluene degradation